Organism: Mus musculus
Category: Metabolite Pathway / Metabolic

Description
A triglyceride (TG, triacylglycerol, TAG, or triacylglyceride) is an ester derived from glycerol and three fatty acids. Triglycerides are the main constituents of body fat in humans and other animals, as well as vegetable fat. They are also present in the blood to enable the bidirectional transference of adipose fat and blood glucose from the liver, and are a major component of human skin oils. (Wikipedia) De novo biosynthesis of triglycerides is also known as the phosphatidic acid pathway, and it is mainly associated with the liver and adipose tissue. All membrane-localized enzymes are coloured dark green in the image. First, dihydroxyacetone phosphate (or glycerone phosphate) from glycolysis is used by the cytosolic enzyme glycerol-3-phosphate dehydrogenase [NAD(+)] to synthesize sn-glycerol 3-phosphate. Second, the mitochondrial outer membrane enzyme glycerol-3-phosphate acyltransferase esterifies an acyl-group to the sn-1 position of sn-glycerol 3-phosphate to form 1-acyl-sn-glycerol 3-phosphate (lysophosphatidic acid or LPA). The next three steps are localized to the endoplasmic reticulum membrane. The enzyme 1-acyl-sn-glycerol-3-phosphate acyltransferase converts LPA into phosphatidic acid (1,2-diacyl-sn-glycerol 3-phosphate) by esterifying an acyl-group to the sn-2 position of the glycerol backbone. Next, magnesium-dependent phosphatidate phosphatase catalyzes the conversion of phosphatidic acid into diacylglycerol. Last, the enzyme diacylglycerol O-acyltransferase synthesizes triacylglycerol from diacylglycerol and a fatty acyl-CoA.

Reactions among these elements
1. Dihydroxyacetone phosphate + NADH => Glycerol 3-phosphate + NAD; enzyme: Glycerol-3-phosphate dehydrogenase [NAD(+)], cytoplasmic (Gpd1)
2. Isodocosanoyl-CoA + Glycerol 3-phosphate => Coenzyme A + LysoPA(i-22:0/0:0); enzyme: Glycerol-3-phosphate acyltransferase (Gpam)
3. LysoPA(i-22:0/0:0) + Isopentadecanoyl-CoA => Coenzyme A + PA(i-22:0/i-15:0); enzyme: 1-Acyl-sn-glycerol-3-phosphate acyltransferase (Agpat2)
4. PA(i-22:0/i-15:0) + Water => DG(i-22:0/i-15:0/0:0) + Phosphate; enzyme: Phosphatidate phosphatase (Lpin1)
5. DG(i-22:0/i-15:0/0:0) + Anteisoheptadecanoyl-CoA => TG(i-22:0/i-15:0/a-17:0) + Coenzyme A; enzyme: Diacylglycerol O-acyltransferase

Proteins
Glycerol-3-phosphate dehydrogenase [NAD(+)], cytoplasmic (Gpd1, P13707)

Metabolites
Anteisoheptadecanoyl-CoA; Coenzyme A; DG(i-22:0/i-15:0/0:0); Dihydroxyacetone phosphate; Glycerol 3-phosphate; Hydrogen Ion; Isodocosanoyl-CoA; Isopentadecanoyl-CoA; LysoPA(i-22:0/0:0); NAD; NADH; PA(i-22:0/i-15:0); Phosphate; TG(i-22:0/i-15:0/a-17:0); Water

References
PMID 3027100, PMID 3755721, PMID 3015943, PMID 1721057, PMID 16682971, PMID 16141072, PMID 9299423, PMID 14656967, PMID 15367102, PMID 11792863, PMID 11138012, PMID 9789033

Pathway: De Novo Triacylglycerol Biosynthesis TG(i-22:0/i-15:0/a-17:0) (SMP0149215)